AGORA2 Ruminococcaceae nov ERR2221184: Glycerophospholipid metabolism (part 2 of 2)
Organism: Ruminococcaceae nov ERR2221184
150 reactions and 19 genes.

reaction | equation | compartment | EC | gene rule | PMID
G3PATAI17: anteisoheptadecanoyl-glycerol-3-phosphate O-acyltransferase | fa12coa,Anteiso-C17:0 CoA Anteisoheptadecanoyl-CoA + Glycerol 3-phosphate => 1-anteisoheptadecanoyl-sn-glycerol 3-phosphate (14-methyl-hexadecanoyl, anteiso-C17) + CoA | cytosol | 2.3.1.15 | (ERR2221184.contigs.RAST.CDS.2013 or ERR2221184.contigs.RAST.CDS.3308) and ERR2221184.contigs.RAST.CDS.3109 | -
ACOAAGPATAI17: anteisoheptadecanoyl-1-acylglycerol-3-phosphate O-acyltransferase | 1-anteisoheptadecanoyl-sn-glycerol 3-phosphate (14-methyl-hexadecanoyl, anteiso-C17) + fa12coa,Anteiso-C17:0 CoA Anteisoheptadecanoyl-CoA => CoA + 1,2-dianteisoheptadecanoyl-sn-glycerol 3-phosphate (14-methyl-hexadecanoyl, anteiso-C17) | cytosol | 2.3.1.51 | ERR2221184.contigs.RAST.CDS.3007 | -
DASYNAI17: anteisoheptadecanoyl-phosphatidate cytidylyltransferase | CTP + H+ + 1,2-dianteisoheptadecanoyl-sn-glycerol 3-phosphate (14-methyl-hexadecanoyl, anteiso-C17) => CDP-1,2-dianteisoheptadecanoylglycerol (14-methyl-hexadecanoyl, anteiso-C17) + Diphosphate | cytosol | 2.7.7.41 | ERR2221184.contigs.RAST.CDS.2802 | -
PGSAAI17: anteisoheptadecanoyl-CDPdiacylglycerolsn-glycerol-3-phosphate 3-phosphatidyltransferase | CDP-1,2-dianteisoheptadecanoylglycerol (14-methyl-hexadecanoyl, anteiso-C17) + Glycerol 3-phosphate => CMP + H+ + Phosphatidylglycerophosphate (14-methyl-hexadecanoyl, anteiso-C17) | cytosol | 2.7.8.5 | ERR2221184.contigs.RAST.CDS.2682 or ERR2221184.contigs.RAST.CDS.3257 | -
PGPPAI17: anteisoheptadecanoyl-Phosphatidylglycerophosphate phosphohydrolase | H2O + Phosphatidylglycerophosphate (14-methyl-hexadecanoyl, anteiso-C17) => Phosphatidylglycerol (14-methyl-hexadecanoyl, anteiso-C17) + phosphate | cytosol | 3.1.3.27 | ERR2221184.contigs.RAST.CDS.1123 or ERR2221184.contigs.RAST.CDS.1297 | -
PSSAAI17: anteisoheptadecanoyl-CDPdiacylglycerol-serine O-phosphatidyltransferase | CDP-1,2-dianteisoheptadecanoylglycerol (14-methyl-hexadecanoyl, anteiso-C17) + L-serine => CMP + H+ + Phosphatidylserine (14-methyl-hexadecanoyl, anteiso-C17) | cytosol | 2.7.8.8 | - | -
PSDAI17: anteisoheptadecanoyl-phosphatidylserine decarboxylase | H+ + Phosphatidylserine (14-methyl-hexadecanoyl, anteiso-C17) => CO2 + Phosphatidylethanolamine (14-methyl-hexadecanoyl, anteiso-C17) | cytosol | 4.1.1.65 | - | -
G3PATI14: isotetradecanoyl-glycerol-3-phosphate O-acyltransferase | Glycerol 3-phosphate + H+ + fa1coa,Iso-C14:0 CoA Isotetradecanoyl-CoA => 1-isotetradecanoyl-sn-glycerol 3-phosphate (12-methyl-tridecanoyl, iso-C14) + CoA | cytosol | 2.3.1.15 | (ERR2221184.contigs.RAST.CDS.2013 or ERR2221184.contigs.RAST.CDS.3308) and ERR2221184.contigs.RAST.CDS.3109 | -
ACOAAGPATI14: isotetradecanoyl-1-acylglycerol-3-phosphate O-acyltransferase | 1-isotetradecanoyl-sn-glycerol 3-phosphate (12-methyl-tridecanoyl, iso-C14) + fa1coa,Iso-C14:0 CoA Isotetradecanoyl-CoA => CoA + H+ + 1,2-diisotetradecanoyl-sn-glycerol 3-phosphate (12-methyl-tridecanoyl, iso-C14) | cytosol | 2.3.1.51 | ERR2221184.contigs.RAST.CDS.3007 | -
DASYNI14: isotetradecanoyl-phosphatidate cytidylyltransferase | CTP + H+ + 1,2-diisotetradecanoyl-sn-glycerol 3-phosphate (12-methyl-tridecanoyl, iso-C14) => CDP-1,2-diisotetradecanoylglycerol (12-methyl-tridecanoyl, iso-C14) + Diphosphate | cytosol | 2.7.7.41 | ERR2221184.contigs.RAST.CDS.2802 | -
PGSAI14: isotetradecanoyl-CDPdiacylglycerolsn-glycerol-3-phosphate 3-phosphatidyltransferase | CDP-1,2-diisotetradecanoylglycerol (12-methyl-tridecanoyl, iso-C14) + Glycerol 3-phosphate => CMP + H+ + Phosphatidylglycerophosphate (12-methyltridecanoyl, iso-C14) | cytosol | 2.7.8.5 | ERR2221184.contigs.RAST.CDS.3257 or ERR2221184.contigs.RAST.CDS.2682 | -
PGPPI14: isotetradecanoyl-Phosphatidylglycerophosphate phosphohydrolase | H2O + Phosphatidylglycerophosphate (12-methyltridecanoyl, iso-C14) => Phosphatidylglycerol (12-methyltridecanoyl, iso-C14) + phosphate | cytosol | 3.1.3.27 | ERR2221184.contigs.RAST.CDS.1123 or ERR2221184.contigs.RAST.CDS.1297 | -
G3PATI15: isopentadecanoyl-glycerol-3-phosphate O-acyltransferase | Glycerol 3-phosphate + H+ + fa3coa,Iso-C15:0 CoA Isopentadecanoyl-CoA => 1-isopentadecanoyl-sn-glycerol 3-phosphate (13-methyl-tetradecanoyl, iso-C15) + CoA | cytosol | 2.3.1.15 | (ERR2221184.contigs.RAST.CDS.3308 or ERR2221184.contigs.RAST.CDS.2013) and ERR2221184.contigs.RAST.CDS.3109 | -
ACOAAGPATI15: isopentadecanoyl-1-acylglycerol-3-phosphate O-acyltransferase | 1-isopentadecanoyl-sn-glycerol 3-phosphate (13-methyl-tetradecanoyl, iso-C15) + fa3coa,Iso-C15:0 CoA Isopentadecanoyl-CoA => CoA + H+ + 1,2-diisopentadecanoyl-sn-glycerol 3-phosphate (13-methyl-tetradecanoyl, iso-C15) | cytosol | 2.3.1.51 | ERR2221184.contigs.RAST.CDS.3007 | -
DASYNI15: isopentadecanoyl-phosphatidate cytidylyltransferase | CTP + H+ + 1,2-diisopentadecanoyl-sn-glycerol 3-phosphate (13-methyl-tetradecanoyl, iso-C15) => CDP-1,2-diisopentadecanoylglycerol (13-methyl-tetradecanoyl, iso-C15) + Diphosphate | cytosol | 2.7.7.41 | ERR2221184.contigs.RAST.CDS.2802 | -
PGSAI15: isopentadecanoyl-CDPdiacylglycerolsn-glycerol-3-phosphate 3-phosphatidyltransferase | CDP-1,2-diisopentadecanoylglycerol (13-methyl-tetradecanoyl, iso-C15) + Glycerol 3-phosphate => CMP + H+ + Phosphatidylglycerophosphate (13-methyltetradecanoyl, iso-C15) | cytosol | 2.7.8.5 | ERR2221184.contigs.RAST.CDS.2682 or ERR2221184.contigs.RAST.CDS.3257 | -
PGPPI15: isopentadecanoyl-Phosphatidylglycerophosphate phosphohydrolase | H2O + Phosphatidylglycerophosphate (13-methyltetradecanoyl, iso-C15) => Phosphatidylglycerol (13-methyltetradecanoyl, iso-C15) + phosphate | cytosol | 3.1.3.27 | ERR2221184.contigs.RAST.CDS.1297 or ERR2221184.contigs.RAST.CDS.1123 | -
G3PATI16: isohexadecanoyl-glycerol-3-phosphate O-acyltransferase | Glycerol 3-phosphate + H+ + fa6coa,Iso-C16:0 CoA Isohexadecanoyl-CoA => 1-isohexadecanoyl-sn-glycerol 3-phosphate (14-methyl-pentadecanoyl, iso-C16) + CoA | cytosol | 2.3.1.15 | (ERR2221184.contigs.RAST.CDS.3308 or ERR2221184.contigs.RAST.CDS.2013) and ERR2221184.contigs.RAST.CDS.3109 | -
ACOAAGPATI16: isohexadecanoyl-1-acylglycerol-3-phosphate O-acyltransferase | 1-isohexadecanoyl-sn-glycerol 3-phosphate (14-methyl-pentadecanoyl, iso-C16) + fa6coa,Iso-C16:0 CoA Isohexadecanoyl-CoA => CoA + H+ + 1,2-diisohexadecanoyl-sn-glycerol 3-phosphate (14-methyl-pentadecanoyl, iso-C16) | cytosol | 2.3.1.51 | ERR2221184.contigs.RAST.CDS.3007 | -
DASYNI16: isohexadecanoyl-phosphatidate cytidylyltransferase | CTP + H+ + 1,2-diisohexadecanoyl-sn-glycerol 3-phosphate (14-methyl-pentadecanoyl, iso-C16) => CDP-1,2-diisohexadecanoylglycerol (14-methyl-pentadecanoyl, iso-C16) + Diphosphate | cytosol | 2.7.7.41 | ERR2221184.contigs.RAST.CDS.2802 | -
PGSAI16: isohexadecanoyl-CDPdiacylglycerolsn-glycerol-3-phosphate 3-phosphatidyltransferase | CDP-1,2-diisohexadecanoylglycerol (14-methyl-pentadecanoyl, iso-C16) + Glycerol 3-phosphate => CMP + H+ + Phosphatidylglycerophosphate (14-methylpentadecanoyl, iso-C16) | cytosol | 2.7.8.5 | ERR2221184.contigs.RAST.CDS.2682 or ERR2221184.contigs.RAST.CDS.3257 | -
PGPPI16: isohexadecanoyl-Phosphatidylglycerophosphate phosphohydrolase | H2O + Phosphatidylglycerophosphate (14-methylpentadecanoyl, iso-C16) => Phosphatidylglycerol (14-methylpentadecanoyl, iso-C16) + phosphate | cytosol | 3.1.3.27 | ERR2221184.contigs.RAST.CDS.1297 or ERR2221184.contigs.RAST.CDS.1123 | -
G3PATI17: isoheptadecanoyl-glycerol-3-phosphate O-acyltransferase | Glycerol 3-phosphate + fa11coa, Iso-C17:0 CoA Isoheptadecanoyl-CoA => 1-isoheptadecanoyl-sn-glycerol 3-phosphate (15-methyl-hexadecanoyl, iso-C17) + CoA | cytosol | 2.3.1.15 | ERR2221184.contigs.RAST.CDS.3109 and (ERR2221184.contigs.RAST.CDS.2013 or ERR2221184.contigs.RAST.CDS.3308) | -
ACOAAGPATI17: isoheptadecanoyl-1-acylglycerol-3-phosphate O-acyltransferase | 1-isoheptadecanoyl-sn-glycerol 3-phosphate (15-methyl-hexadecanoyl, iso-C17) + fa11coa, Iso-C17:0 CoA Isoheptadecanoyl-CoA => CoA + 1,2-diisoheptadecanoyl-sn-glycerol 3-phosphate (15-methyl-hexadecanoyl, iso-C17) | cytosol | 2.3.1.51 | ERR2221184.contigs.RAST.CDS.3007 | -
DASYNI17: isoheptadecanoyl-phosphatidate cytidylyltransferase | CTP + H+ + 1,2-diisoheptadecanoyl-sn-glycerol 3-phosphate (15-methyl-hexadecanoyl, iso-C17) => CDP-1,2-diisoheptadecanoylglycerol (15-methyl-hexadecanoyl, iso-C17) + Diphosphate | cytosol | 2.7.7.41 | ERR2221184.contigs.RAST.CDS.2802 | -
PGSAI17: isoheptadecanoyl-CDPdiacylglycerolsn-glycerol-3-phosphate 3-phosphatidyltransferase | CDP-1,2-diisoheptadecanoylglycerol (15-methyl-hexadecanoyl, iso-C17) + Glycerol 3-phosphate => CMP + H+ + Phosphatidylglycerophosphate (15-methyl-hexadecanoyl, iso-C17) | cytosol | 2.7.8.5 | ERR2221184.contigs.RAST.CDS.3257 or ERR2221184.contigs.RAST.CDS.2682 | -
PGPPI17: isoheptadecanoyl-Phosphatidylglycerophosphate phosphohydrolase | H2O + Phosphatidylglycerophosphate (15-methyl-hexadecanoyl, iso-C17) => Phosphatidylglycerol (15-methyl-hexadecanoyl, iso-C17) + phosphate | cytosol | 3.1.3.27 | ERR2221184.contigs.RAST.CDS.1297 or ERR2221184.contigs.RAST.CDS.1123 | -
PSSAI17: isoheptadecanoyl-CDPdiacylglycerol-serine O-phosphatidyltransferase | CDP-1,2-diisoheptadecanoylglycerol (15-methyl-hexadecanoyl, iso-C17) + L-serine => CMP + H+ + Phosphatidylserine (15-methyl-hexadecanoyl, iso-C17) | cytosol | 2.7.8.8 | - | -
PSDI17: isoheptadecanoyl-phosphatidylserine decarboxylase | H+ + Phosphatidylserine (15-methyl-hexadecanoyl, iso-C17) => CO2 + Phosphatidylethanolamine (15-methyl-hexadecanoyl, iso-C17) | cytosol | 4.1.1.65 | - | -
G3PCT: glycerol-3-phosphate cytidylyltransferase | CTP + Glycerol 3-phosphate + H+ => CDPglycerol + Diphosphate | cytosol | 2.7.7.39 | - | -
G3PD2: glycerol-3-phosphate dehydrogenase (NADP) | Glycerol 3-phosphate + NADP+ => Dihydroxyacetone phosphate + H+ + NADPH | cytosol | 1.1.1.94 | ERR2221184.contigs.RAST.CDS.2099 | -
AIPDUDPMG: anteisopentadecanoyl-UDP-glucosyltransferase (monoglucosyl) | 1,2-Dianteisopentadecanoyl-sn-glycerol + UDPglucose <=> H+ + Monoglucosyl-1,2 dianteisopentadecanoylglycerol + UDP | cytosol | - | ERR2221184.contigs.RAST.CDS.3307 | -
AIPDUDPG: anteisopentadecanoyl-UDP-glucosyltransferase (diglucosyl) | Monoglucosyl-1,2 dianteisopentadecanoylglycerol + UDPglucose <=> Diglucosyl-1,2 dianteisopentadecanoylglycerol + H+ + UDP | cytosol | - | ERR2221184.contigs.RAST.CDS.3307 | -
GPDDA1: Glycerophosphodiester Phosphodiesterase (Glycerophosphocholine) | sn-Glycero-3-phosphocholine + H2O => Choline + Glycerol 3-phosphate + H+ | cytosol | 3.1.4.2, 3.1.4.46 | ERR2221184.contigs.RAST.CDS.1702 | -
LPLIPAL1E120: Lysophospholipase L1 (2-acylglycerophosphoethanolamine, n-C12:0) | 1-Acyl-sn-glycero-3-phosphoethanolamine (n-C12:0) + H2O => laurate + sn-Glycero-3-phosphoethanolamine + H+ | cytosol | 3.1.1.5 | ERR2221184.contigs.RAST.CDS.1263 | -
GPDDA2: Glycerophosphodiester phosphodiesterase (Glycerophosphoethanolamine) | sn-Glycero-3-phosphoethanolamine + H2O => Ethanolamine + Glycerol 3-phosphate + H+ | cytosol | 3.1.4.46 | ERR2221184.contigs.RAST.CDS.1702 | -
LPLIPAL1E140: Lysophospholipase L1 (2-acylglycerophosphoethanolamine, n-C14:0) | 1-Acyl-sn-glycero-3-phosphoethanolamine (n-C14:0) + H2O => sn-Glycero-3-phosphoethanolamine + H+ + tetradecanoate (n-C14:0) | cytosol | 3.1.1.5 | ERR2221184.contigs.RAST.CDS.1263 | -
LPLIPAL1E141: Lysophospholipase L1 (2-acylglycerophosphoethanolamine, n-C14:1) | 1-Acyl-sn-glycero-3-phosphoethanolamine (n-C14:1) + H2O => sn-Glycero-3-phosphoethanolamine + H+ + tetradecenoate (n-C14:1) | cytosol | 3.1.1.5 | ERR2221184.contigs.RAST.CDS.1263 | -
LPLIPAL1E160: Lysophospholipase L1 (2-acylglycerophosphoethanolamine, n-C16:0) | 1-Acyl-sn-glycero-3-phosphoethanolamine (n-C16:0) + H2O => sn-Glycero-3-phosphoethanolamine + H+ + Hexadecanoate (n-C16:0) | cytosol | 3.1.1.5 | ERR2221184.contigs.RAST.CDS.1263 | -
LPLIPAL1E161: Lysophospholipase L1 (2-acylglycerophosphoethanolamine, n-C16:1) | 1-Acyl-sn-glycero-3-phosphoethanolamine (n-C16:1) + H2O => sn-Glycero-3-phosphoethanolamine + H+ + Hexadecenoate (n-C16:1) | cytosol | 3.1.1.5 | ERR2221184.contigs.RAST.CDS.1263 | -
LPLIPAL1E180: Lysophospholipase L1 (2-acylglycerophosphoethanolamine, n-C18:0) | 1-Acyl-sn-glycero-3-phosphoethanolamine (n-C18:0) + H2O => sn-Glycero-3-phosphoethanolamine + H+ + octadecanoate (n-C18:0) | cytosol | 3.1.1.5 | ERR2221184.contigs.RAST.CDS.1263 | -
LPLIPAL1E181: Lysophospholipase L1 (2-acylglycerophosphoethanolamine, n-C18:1) | 1-Acyl-sn-glycero-3-phosphoethanolamine (n-C18:1) + H2O => sn-Glycero-3-phosphoethanolamine + H+ + octadecenoate (n-C18:1) | cytosol | 3.1.1.5 | ERR2221184.contigs.RAST.CDS.1263 | -
LPLIPAL1G120: Lysophospholipase L1 (2-acylglycerophosphoglycerol, n-C12:0) | 1-Acyl-sn-glycero-3-phosphoglycerol (n-C12:0) + H2O => laurate + Glycerophosphoglycerol + H+ | cytosol | 3.1.1.5 | ERR2221184.contigs.RAST.CDS.1263 | -
GPDDA4: Glycerophosphodiester phosphodiesterase (Glycerophosphoglycerol) | Glycerophosphoglycerol + H2O => Glycerol 3-phosphate + Glycerol + H+ | cytosol | 3.1.4.46 | ERR2221184.contigs.RAST.CDS.1702 | -
LPLIPAL1G140: Lysophospholipase L1 (2-acylglycerophosphoglycerol, n-C14:0) | 1-Acyl-sn-glycero-3-phosphoglycerol (n-C14:0) + H2O => Glycerophosphoglycerol + H+ + tetradecanoate (n-C14:0) | cytosol | 3.1.1.5 | ERR2221184.contigs.RAST.CDS.1263 | -
LPLIPAL1G141: Lysophospholipase L1 (2-acylglycerophosphoglycerol, n-C14:1) | 1-Acyl-sn-glycero-3-phosphoglycerol (n-C14:1) + H2O => Glycerophosphoglycerol + H+ + tetradecenoate (n-C14:1) | cytosol | 3.1.1.5 | ERR2221184.contigs.RAST.CDS.1263 | -
LPLIPAL1G160: Lysophospholipase L1 (2-acylglycerophosphoglycerol, n-C16:0) | 1-Acyl-sn-glycero-3-phosphoglycerol (n-C16:0) + H2O => Glycerophosphoglycerol + H+ + Hexadecanoate (n-C16:0) | cytosol | 3.1.1.5 | ERR2221184.contigs.RAST.CDS.1263 | -
LPLIPAL1G161: Lysophospholipase L1 (2-acylglycerophosphoglycerol, n-C16:1) | 1-Acyl-sn-glycero-3-phosphoglycerol (n-C16:1) + H2O => Glycerophosphoglycerol + H+ + Hexadecenoate (n-C16:1) | cytosol | 3.1.1.5 | ERR2221184.contigs.RAST.CDS.1263 | -
LPLIPAL1G180: Lysophospholipase L1 (2-acylglycerophosphoglycerol, n-C18:0) | 1-Acyl-sn-glycero-3-phosphoglycerol (n-C18:0) + H2O => Glycerophosphoglycerol + H+ + octadecanoate (n-C18:0) | cytosol | 3.1.1.5 | ERR2221184.contigs.RAST.CDS.1263 | -
LPLIPAL1G181: Lysophospholipase L1 (2-acylglycerophosphoglycerol, n-C18:1) | 1-Acyl-sn-glycero-3-phosphoglycerol (n-C18:1) + H2O => Glycerophosphoglycerol + H+ + octadecenoate (n-C18:1) | cytosol | 3.1.1.5 | ERR2221184.contigs.RAST.CDS.1263 | -
LPLIPAL2A120: Lysophospholipase L2 (2-acylglycerophosphotidate, n-C12:0) | 2-dodecanoyl-sn-glycerol 3-phosphate + H2O => laurate + Glycerol 3-phosphate + 2 H+ | cytosol | 3.1.1.5 | ERR2221184.contigs.RAST.CDS.1263 | -
LPLIPAL2A140: Lysophospholipase L2 (2-acylglycerophosphotidate, n-C14:0) | 2-tetradecanoyl-sn-glycerol 3-phosphate + H2O => Glycerol 3-phosphate + 2 H+ + tetradecanoate (n-C14:0) | cytosol | 3.1.1.5 | ERR2221184.contigs.RAST.CDS.1263 | -
LPLIPAL2A141: Lysophospholipase L2 (2-acylglycerophosphotidate, n-C14:1) | 2-tetradec-7-enoyl-sn-glycerol 3-phosphate + H2O => Glycerol 3-phosphate + 2 H+ + tetradecenoate (n-C14:1) | cytosol | 3.1.1.5 | ERR2221184.contigs.RAST.CDS.1263 | -
LPLIPAL2A160: Lysophospholipase L2 (2-acylglycerophosphotidate, n-C16:0) | 2-hexadecanoyl-sn-glycerol 3-phosphate + H2O => Glycerol 3-phosphate + 2 H+ + Hexadecanoate (n-C16:0) | cytosol | 3.1.1.5 | ERR2221184.contigs.RAST.CDS.1263 | -
LPLIPAL2A161: Lysophospholipase L2 (2-acylglycerophosphotidate, n-C16:1) | 2-hexadec-9-enoyl-sn-glycerol 3-phosphate + H2O => Glycerol 3-phosphate + 2 H+ + Hexadecenoate (n-C16:1) | cytosol | 3.1.1.5 | ERR2221184.contigs.RAST.CDS.1263 | -
LPLIPAL2A180: Lysophospholipase L2 (2-acylglycerophosphotidate, n-C18:0) | 2-octadecanoyl-sn-glycerol 3-phosphate + H2O => Glycerol 3-phosphate + 2 H+ + octadecanoate (n-C18:0) | cytosol | 3.1.1.5 | ERR2221184.contigs.RAST.CDS.1263 | -
LPLIPAL2A181: Lysophospholipase L2 (2-acylglycerophosphotidate, n-C18:1) | 2-octadec-11-enoyl-sn-glycerol 3-phosphate + H2O => Glycerol 3-phosphate + 2 H+ + octadecenoate (n-C18:1) | cytosol | 3.1.1.5 | ERR2221184.contigs.RAST.CDS.1263 | -
LPLIPAL2E120: Lysophospholipase L2 (2-acylglycerophosphoethanolamine, n-C12:0) | 2-Acyl-sn-glycero-3-phosphoethanolamine (n-C12:0) + H2O => laurate + sn-Glycero-3-phosphoethanolamine + H+ | cytosol | 3.1.1.5 | ERR2221184.contigs.RAST.CDS.1263 | -
LPLIPAL2E140: Lysophospholipase L2 (2-acylglycerophosphoethanolamine, n-C14:0) | 2-Acyl-sn-glycero-3-phosphoethanolamine (n-C14:0) + H2O => sn-Glycero-3-phosphoethanolamine + H+ + tetradecanoate (n-C14:0) | cytosol | 3.1.1.5 | ERR2221184.contigs.RAST.CDS.1263 | -
LPLIPAL2E141: Lysophospholipase L2 (2-acylglycerophosphoethanolamine, n-C14:1) | 2-Acyl-sn-glycero-3-phosphoethanolamine (n-C14:1) + H2O => sn-Glycero-3-phosphoethanolamine + H+ + tetradecenoate (n-C14:1) | cytosol | 3.1.1.5 | ERR2221184.contigs.RAST.CDS.1263 | -
LPLIPAL2E160: Lysophospholipase L2 (2-acylglycerophosphoethanolamine, n-C16:0) | 2-Acyl-sn-glycero-3-phosphoethanolamine (n-C16:0) + H2O => sn-Glycero-3-phosphoethanolamine + H+ + Hexadecanoate (n-C16:0) | cytosol | 3.1.1.5 | ERR2221184.contigs.RAST.CDS.1263 | -
LPLIPAL2E161: Lysophospholipase L2 (2-acylglycerophosphoethanolamine, n-C16:1) | 2-Acyl-sn-glycero-3-phosphoethanolamine (n-C16:1) + H2O => sn-Glycero-3-phosphoethanolamine + H+ + Hexadecenoate (n-C16:1) | cytosol | 3.1.1.5 | ERR2221184.contigs.RAST.CDS.1263 | -
LPLIPAL2E180: Lysophospholipase L2 (2-acylglycerophosphoethanolamine, n-C18:0) | 2-Acyl-sn-glycero-3-phosphoethanolamine (n-C18:0) + H2O => sn-Glycero-3-phosphoethanolamine + H+ + octadecanoate (n-C18:0) | cytosol | 3.1.1.5 | ERR2221184.contigs.RAST.CDS.1263 | -
LPLIPAL2E181: Lysophospholipase L2 (2-acylglycerophosphoethanolamine, n-C18:1) | 2-Acyl-sn-glycero-3-phosphoethanolamine (n-C18:1) + H2O => sn-Glycero-3-phosphoethanolamine + H+ + octadecenoate (n-C18:1) | cytosol | 3.1.1.5 | ERR2221184.contigs.RAST.CDS.1263 | -
LPLIPAL2G120: Lysophospholipase L2 (2-acylglycerophosphoglycerol, n-C12:0) | 2-Acyl-sn-glycero-3-phosphoglycerol (n-C12:0) + H2O => laurate + Glycerophosphoglycerol + H+ | cytosol | 3.1.1.5 | ERR2221184.contigs.RAST.CDS.1263 | -
LPLIPAL2G140: Lysophospholipase L2 (2-acylglycerophosphoglycerol, n-C14:0) | 2-Acyl-sn-glycero-3-phosphoglycerol (n-C14:0) + H2O => Glycerophosphoglycerol + H+ + tetradecanoate (n-C14:0) | cytosol | 3.1.1.5 | ERR2221184.contigs.RAST.CDS.1263 | -
LPLIPAL2G141: Lysophospholipase L2 (2-acylglycerophosphoglycerol, n-C14:1) | 2-Acyl-sn-glycero-3-phosphoglycerol (n-C14:1) + H2O => Glycerophosphoglycerol + H+ + tetradecenoate (n-C14:1) | cytosol | 3.1.1.5 | ERR2221184.contigs.RAST.CDS.1263 | -
LPLIPAL2G160: Lysophospholipase L2 (2-acylglycerophosphoglycerol, n-C16:0) | 2-Acyl-sn-glycero-3-phosphoglycerol (n-C16:0) + H2O => Glycerophosphoglycerol + H+ + Hexadecanoate (n-C16:0) | cytosol | 3.1.1.5 | ERR2221184.contigs.RAST.CDS.1263 | -
LPLIPAL2G161: Lysophospholipase L2 (2-acylglycerophosphoglycerol, n-C16:1) | 2-Acyl-sn-glycero-3-phosphoglycerol (n-C16:1) + H2O => Glycerophosphoglycerol + H+ + Hexadecenoate (n-C16:1) | cytosol | 3.1.1.5 | ERR2221184.contigs.RAST.CDS.1263 | -
LPLIPAL2G180: Lysophospholipase L2 (2-acylglycerophosphoglycerol, n-C18:0) | 2-Acyl-sn-glycero-3-phosphoglycerol (n-C18:0) + H2O => Glycerophosphoglycerol + H+ + octadecanoate (n-C18:0) | cytosol | 3.1.1.5 | ERR2221184.contigs.RAST.CDS.1263 | -
LPLIPAL2G181: Lysophospholipase L2 (2-acylglycerophosphoglycerol, n-C18:1) | 2-Acyl-sn-glycero-3-phosphoglycerol (n-C18:1) + H2O => Glycerophosphoglycerol + H+ + octadecenoate (n-C18:1) | cytosol | 3.1.1.5 | ERR2221184.contigs.RAST.CDS.1263 | -